AAA044D11 (joshamilton/Hamilton_acI_2017): Inositol phosphate metabolism
Organism: an organism or community that the file does not name
3 reactions and 2 genes.
The model file names no subsystems; reactions are grouped by the subsystem or pathway that their identifiers have in BiGG, VMH, KEGG or MetaCyc, so a group may be only a fragment of its pathway.

1. myo-Inositol 4-phosphate phosphahydrolase (rxn00882_c), EC 3.1.3.25
   Inositol 4-phosphate => L-Inositol  (cytosol)
   Genes: AAA044D11_CDS_1725

2. 2,4,6/3,5-Pentahydroxycyclohexanone hydro-lyase (rxn02007_c), EC 4.2.1.44
   2-Inosose => DKDI  (cytosol)
   Genes: AAA044D11_CDS_1617

3. myo-Inositol 1-phosphate phosphahydrolase (rxn00881_c), EC 3.1.3.25
   Inositol 1-phosphate => L-Inositol  (cytosol)
   Genes: AAA044D11_CDS_1725

Genes: AAA044D11_CDS_1725, AAA044D11_CDS_1617